Model Exported from COBRA Toolbox (hongzhonglu/yeast_GEM_multi_omics_analysis): Starch and sucrose metabolism
Organism: Saccharomyces cerevisiae S288C
9 reactions and 26 genes.

1. 1,3-beta-glucan synthase (r_0005)
   UDP-D-glucose -> (1->3)-beta-D-glucan + H+ + UDP  (cytoplasm)
   Genes: (RHO1 and FKS1) or (RHO1 and GSC2) or (RHO1 and FKS3)
   Note: MetaNetX ID curated (PR #220)

2. 1,6-beta-glucan synthase (r_0006)
   UDP-D-glucose -> (1->6)-beta-D-glucan + H+ + UDP  (cytoplasm)
   Genes: SKN1 or KRE6

3. alpha,alpha-trehalose-phosphate synthase (UDP-forming) (r_0195)
   D-glucose 6-phosphate + UDP-D-glucose -> alpha,alpha-trehalose 6-phosphate + H+ + UDP  (cytoplasm)
   Genes: (TPS1 and TPS2 and TSL1) or (TPS1 and TPS2 and TPS3)
   Note: MetaNetX ID curated (PR #220)

4. trehalose-phosphatase (r_1051)
   alpha,alpha-trehalose 6-phosphate + H2O -> phosphate + trehalose  (cytoplasm)
   Genes: (TPS1 and TPS2 and TSL1) or (TPS1 and TPS2 and TPS3)

5. alpha,alpha-trehalase (r_0194)
   H2O + trehalose -> 2 D-glucose  (cytoplasm)
   Genes: NTH1

6. alpha-glucosidase (r_0198)
   H2O + maltose -> 2 D-glucose  (cytoplasm)
   Genes: MAL32 or IMA1 or MAL12 or IMA3 or IMA5 or IMA4
   Note: MetaNetX ID curated (PR #220) | KEGG ID curated (PR #220) | alternative KEGG ID R06084 (PR #220)

7. exo-1,3-beta-glucan glucohydrase (r_0370)
   (1->3)-beta-D-glucan + H2O -> D-glucose  (cytoplasm)
   Genes: EXG2 or BGL2 or EXG1 or DSE4 or SPR1

8. glycogen (starch) synthase (r_0510)
   UDP-D-glucose -> glycogen + H+ + UDP  (cytoplasm)
   Genes: (GSY1 and GLG2) or (GSY1 and GLG1) or (GLG2 and GSY2) or (GLG1 and GSY2)
   Note: MetaNetX ID curated (PR #220) | model.S(610,399) curated (PR #222)

9. alpha-glucosidase (r_4378)
   H2O + 6-O-alpha-D-glucopyranosyl-D-fructofuranose -> D-fructose + D-glucose  (cytoplasm)

Genes: RHO1, FKS1, GSC2, FKS3, SKN1, KRE6, NTH1, TPS1, TPS2, TSL1, TPS3, MAL32, IMA1, MAL12, IMA3, IMA5, IMA4, EXG2, BGL2, EXG1, DSE4, SPR1, GSY1, GLG2, GLG1, GSY2